One subsystem of AGORA2 Pseudomonas aeruginosa C3719, a genome-scale metabolic model of Pseudomonas aeruginosa C3719, version 2.01: 25 reactions and 24 genes.
Reactions are grouped by the subsystem they have in other AGORA2 strains.

- L-pipecolic acid + Nicotinamide adenine dinucleotide <=> 1-piperideine-2-carboxylate + proton + Nicotinamide adenine dinucleotide - reduced in the cytoplasm. Delta1-piperideine-2-carboxylate reductase (EC 1.5.1.21), encoded by PACG_RS10865.
- L-pipecolic acid + Nicotinamide adenine dinucleotide phosphate <=> 1-piperideine-2-carboxylate + proton + Nicotinamide adenine dinucleotide phosphate - reduced in the cytoplasm. Delta1-piperideine-2-carboxylate reductase (EC 1.5.1.21), encoded by PACG_RS10865.
- L-3-Aminobutyryl-CoA + proton => crotonoyl-CoA(4-) + Ammonium in the cytoplasm. 3-aminobutyryl-CoA ammonia-lyase (EC 4.3.1.14), encoded by WP_004345160.1.
- N2-Acetyl-L-aminoadipyl-delta-phosphate + Nicotinamide adenine dinucleotide phosphate - reduced => N2-Acetyl-L-aminoadipate semialdehyde + Nicotinamide adenine dinucleotide phosphate + hydrogenphosphate in the cytoplasm. Lysine biosynthesis AAA pathway 2/AcetylCoA to Lysine, encoded by PACG_RS19705 or WP_003111187.1 or PACG_RS20600.
- 5-Aminopentanamide + Water => 5-Aminopentanoate + Ammonium in the cytoplasm. 5-Aminopentanamide amidohydrolase (EC 3.5.1.30), encoded by PACG_RS21930 or PACG_RS21930.
- 5-Aminopentanoate + 2-Oxoglutarate <=> L-glutamate + 5-Oxopentanoate in the cytoplasm. 5-aminopentanoate:2-oxoglutarate aminotransferase (EC 2.6.1.48), no gene assigned.
- 2-Oxoglutarate + N-Succinyl-LL-2,6-diaminoheptanedioate <=> L-glutamate + N-Succinyl-2-L-amino-6-oxoheptanedioate in the cytoplasm. succinyldiaminopimelate transaminase (EC 2.6.1.17), encoded by WP_003092403.1.
- Water + Nicotinamide adenine dinucleotide + 5-Oxopentanoate <=> Glutarate + 2 proton + Nicotinamide adenine dinucleotide - reduced in the cytoplasm. glutarate-semialdehyde:NAD+ oxidoreductase (EC 1.2.1.20), no gene assigned.
- ATP + Coenzyme A + Glutarate => ADP + glutaryl-CoA(5-) + hydrogenphosphate in the cytoplasm. glutaryl-CoA synthetase (EC 6.2.1.6), no gene assigned.
- Water + Lysopine + Nicotinamide adenine dinucleotide phosphate <=> proton + L-lysine + Nicotinamide adenine dinucleotide phosphate - reduced + Pyruvate in the cytoplasm. N2-(D-1-carboxylethyl)-L-lysine:NADP+ oxidoreductase (L-lysine-forming), encoded by WP_003142635.1 or PACG_RS26465.
- proton + L-lysine => 1,5-Diaminopentane + Carbon dioxide in the cytoplasm. lysine decarboxylase (EC 4.1.1.18), encoded by WP_003121112.1 or PACG_RS13620.
- 1,5-Diaminopentane + 2-Oxoglutarate => L-glutamate + Water + proton + Piperideine in the cytoplasm. Cadaverine aminotranferase, no gene assigned.
- 2 Water + Nicotinamide adenine dinucleotide + Piperideine => 5-Aminopentanoate + proton + Nicotinamide adenine dinucleotide - reduced in the cytoplasm. Piperideine dehydrogenase (EC 1.5.1), no gene assigned.
- L-lysine <=> D-lysine in the cytoplasm. Lysine racemase, encoded by PACG_RS13195 or PACG_RS19195 or PACG_RS30280.
- D-lysine <=> 2,5-Diaminohexanoate in the cytoplasm. D-2,6-Diaminohexanoic acid 5,6-aminomutase, encoded by WP_003093150.1.
- L-Aspartate 4-semialdehyde + Pyruvate => 2,3-Dihydrodipicolinate + 2 Water + proton in the cytoplasm. dihydrodipicolinate synthase (EC 4.3.3.7), no gene assigned.
- 2,3-Dihydrodipicolinate + proton + Nicotinamide adenine dinucleotide phosphate - reduced => Nicotinamide adenine dinucleotide phosphate + 2,3,4,5-Tetrahydrodipicolinate in the cytoplasm. dihydrodipicolinate reductase (NADPH) (EC 1.3.1.26), no gene assigned.
- Water + Succinyl-CoA + 2,3,4,5-Tetrahydrodipicolinate => Coenzyme A + N-Succinyl-2-L-amino-6-oxoheptanedioate in the cytoplasm. tetrahydrodipicolinate succinylase (EC 2.3.1.117), encoded by PACG_RS22270 or WP_004345494.1 or PACG_RS22270 or WP_004345494.1.
- S-Adenosyl-L-methionine + Peptidyl-L-lysine => Protein N6-Methyl-L-Lysine + S-Adenosyl-L-homocysteine in the cytoplasm. HMR 6975 (EC 2.1.1.43), encoded by PACG_RS19935.
- Protein N6-Methyl-L-Lysine + S-Adenosyl-L-methionine => Protein N6,N6-dimethyl-L-lysine + S-Adenosyl-L-homocysteine in the cytoplasm. S-Adenosyl-L-Methionine:Cytochrome-C-L-Lysine N6-Methyltransferase (EC 2.1.1.43), encoded by PACG_RS19935.
- L-2-Amino-6-oxopimelate => Water + proton + 2,3,4,5-Tetrahydrodipicolinate in the cytoplasm. L-2-Amino-6-oxopimelate conversion to 2,3,4,5-Tetrahydrodipicolinate (spontaneous), no gene assigned.
- L-pipecolic acid + O2 => Hydrogen peroxide + proton + 1-piperideine-6-carboxylate in the cytoplasm. L-pipecolate oxidase (1.5.3.7), encoded by PACG_RS36880.
- Water + N-Succinyl-LL-2,6-diaminoheptanedioate => LL-2,6-Diaminoheptanedioate + Succinate in the cytoplasm. succinyl-diaminopimelate desuccinylase (EC 3.5.1.18), encoded by PACG_RS10430.
- LL-2,6-Diaminoheptanedioate <=> meso-2,6-Diaminoheptanedioate in the cytoplasm. diaminopimelate epimerase (EC 5.1.1.7), encoded by WP_003114344.1 or PACG_RS29835.
- meso-2,6-Diaminoheptanedioate + proton => Carbon dioxide + L-lysine in the cytoplasm. diaminopimelate decarboxylase (EC 4.1.1.20), encoded by WP_003096431.1 or PACG_RS29840.

Genes: PACG_RS10865, WP_004345160.1, PACG_RS19705, WP_003111187.1, PACG_RS20600, PACG_RS21930, WP_003142635.1, PACG_RS26465, WP_003093150.1, WP_003096431.1, PACG_RS29840, WP_003114344.1, PACG_RS29835, PACG_RS19935, PACG_RS36880, WP_003121112.1, PACG_RS13620, PACG_RS13195, PACG_RS19195, PACG_RS30280, PACG_RS10430, WP_003092403.1, PACG_RS22270, WP_004345494.1

Subsystem: Lysine metabolism